Zeatin biosynthesis in Enterococcus faecalis HIP11704
Subsystem of AGORA2 Enterococcus faecalis HIP11704, a genome-scale metabolic model of Enterococcus faecalis HIP11704, version 2.01. It holds 3 reactions and 3 genes.

reaction | equation | compartment | EC | gene rule | PMID
2IPDPIPT: 2-Isopentenyl-diphosphate:ATP delta2-isopentenyltransferase | ATP + Dimethylallyl diphosphate + H+ ⇌ Isopentenyladenosine-5-triphosphate + Diphosphate | cytosol | - | WP_002387594.1 or EFHG_RS09090 | -
ASAL: O-Acetyl-L-serine acetate-lyase (adding N6-substituted adenine) | O-Acetyl-L-serine + trans-Zeatin ⇌ Acetate + H+ + Lupinate | cytosol | - | WP_002371154.1 | -
IPDPIPT: 2-Isopentenyl-diphosphate:ADP delta2-isopentenyltransferase | ADP + Dimethylallyl diphosphate + H+ ⇌ Isopnetenyladenosine-5-diphosphate + Diphosphate | cytosol | - | WP_002387594.1 or EFHG_RS09090 | -

Genes: WP_002387594.1, EFHG_RS09090, WP_002371154.1